# C5-Branched dibasic acid metabolism - Arthrobacter sp. ATA002
KEGG pathway arta00660
Organism: Arthrobacter sp. ATA002 (Prokaryotes > Bacteria > Actinomycetota > Arthrobacter)
The steps and any description are KEGG's general ones. This genome's genes are matched to them by orthology.
Only part of this genome's gene assignments is listed here.
Class: Metabolism > Carbohydrate metabolism

Reactions:
(R)-2-Methylmalate <=> 2-Methylmaleate. (R)-2-Methylmalate <=> 2-Methylmaleate + H2O (R03896, EC 4.2.1.35). Catalysed by 3-isopropylmalate/(R)-2-methylmalate dehydratase large subunit: leuC (OL239_07075); 3-isopropylmalate/(R)-2-methylmalate dehydratase small subunit: leuD (OL239_07080).
2-Methylmaleate <=> D-erythro-3-Methylmalate. 2-Methylmaleate + H2O <=> D-erythro-3-Methylmalate (R03898, EC 4.2.1.35). Catalysed by 3-isopropylmalate/(R)-2-methylmalate dehydratase large subunit: leuC; 3-isopropylmalate/(R)-2-methylmalate dehydratase small subunit: leuD.
Pyruvate => (S)-2-Acetolactate. (S)-2-Acetolactate + CO2 <=> 2 Pyruvate (R00226, EC 2.2.1.6). Catalysed by acetolactate synthase I/III small subunit: ilvN (OL239_06830).
Itaconate <=> Itaconyl-CoA. ATP + Itaconate + CoA <=> ADP + Orthophosphate + Itaconyl-CoA (R02404, EC 6.2.1.5). Catalysed by succinyl-CoA synthetase alpha subunit: sucD (OL239_17615); succinyl-CoA synthetase beta subunit: sucC (OL239_17620).
